One subsystem of PR_RA_Cellulose (itsamit/BovineGut), a genome-scale metabolic model of an organism or community that the file does not name: 4 reactions and 2 genes.
The model file names no subsystems; reactions are grouped by the subsystem or pathway that their identifiers have in BiGG, VMH, KEGG or MetaCyc, so a group may be only a fragment of its pathway.

reaction | equation | compartment | EC | gene rule | PMID
GTP 7,8-8,9-dihydrolase | H2O + GTP => Formate + H+ + 7,8-Dihydroneopterin 3'-triphosphate | c0ra | 3.5.4.16 | fig|6666666.1104744.peg.228 | -
1,4-dihydroxy-2-naphthoate octaprenyltransferase | 1-4-Dihydroxy-2-naphthoate + Farnesylfarnesylgeraniol => CO2 + 2-Demethylmenaquinol 8 + PPi | c0ra | 2.5.1.74 | unknown gene | -
GTP 7,8-8,9-dihydrolase | H2O + GTP => Formate + H+ + 7,8-Dihydroneopterin 3'-triphosphate | c0pr | 3.5.4.16 | fig|6666666.670881.peg.1962 | -
1,4-dihydroxy-2-naphthoate octaprenyltransferase | Farnesylfarnesylgeraniol + 1-4-Dihydroxy-2-naphthoate => CO2 + 2-Demethylmenaquinol 8 + PPi | c0pr | 2.5.1.74 | unknown gene | -

Subsystem: superpathway of chorismate metabolism